Fatty acid biosynthesis in Clostridium sp. 29 15 & CAG:265 (metagenomic species pangenome msp_0760)
Subsystem of Gut microbiome atlas model msp_0760, a genome-scale metabolic model of Clostridium sp. 29 15 & CAG:265 (metagenomic species pangenome msp_0760). It holds 28 reactions.
The model file names no subsystems; reactions are grouped by the subsystem or pathway that their identifiers have in BiGG, VMH, KEGG or MetaCyc, so a group may be only a fragment of its pathway.

1. Acetyl-CoA:carbon-dioxide ligase (ADP-forming) (rxn00533), EC 6.4.1.2
   ATP + Acetyl-CoA + H2CO3 <=> ADP + Phosphate + H+ + Malonyl-CoA  (cytosol)

2. Palmitate:CoA ligase (AMP-forming) (rxn00947), EC 6.2.1.3
   ATP + CoA + H+ + Palmitate => PPi + AMP + Palmitoyl-CoA  (cytosol)

3. Butyryl-[acyl-carrier protein]:malonyl-CoA (rxn05322), EC 1.3.1.9, 2.3.1.86
   NADH + H+ + But-2-enoyl-[acyl-carrier protein] => NAD + Butyryl-ACP  (cytosol)

4. Tetradecanoyl-[acyl-carrier protein]:malonyl-CoA (rxn05323), EC 1.3.1.9, 2.3.1.86
   NADH + H+ + (2E)-Tetradecenoyl-[acp] => NAD + Myristoyl-ACP  (cytosol)

5. Dodecanoyl-[acyl-carrier protein]:malonyl-CoA (rxn05324), EC 1.3.1.9, 2.3.1.86
   NADH + H+ + (2E)-Dodecenoyl-[acp] => NAD + Dodecanoyl-ACP  (cytosol)

6. Dodecanoyl-[acyl-carrier-protein] hydrolase (rxn06556), EC 3.1.2.21, 3.1.2.14
   H2O + Dodecanoyl-ACP => H+ + ddca + ACP  (cytosol)

7. Octanoyl-[acyl-carrier protein]:malonyl-CoA (rxn05325), EC 1.3.1.9, 2.3.1.86
   NADH + H+ + (2E)-Octenoyl-[acp] => NAD + Octanoyl-ACP  (cytosol)

8. fatty-acyl-ACP hydrolase (rxn08438), EC 3.1.2.14, 3.1.2.-
   H2O + Octanoyl-ACP => H+ + octanoate + ACP  (cytosol)

9. Hexanoyl-[acyl-carrier protein]:malonyl-CoA (rxn05326), EC 1.3.1.9, 2.3.1.86
   NADH + H+ + (2E)-Hexenoyl-[acp] => NAD + Hexanoyl-ACP  (cytosol)

10. Decanoyl-[acyl-carrier protein]:malonyl-CoA (rxn05327), EC 1.3.1.9, 2.3.1.86
   NADH + H+ + (2E)-Decenoyl-[acp] => NAD + Decanoyl-ACP  (cytosol)

11. fatty-acyl-ACP hydrolase (rxn08433), EC 3.1.2.14, 3.1.2.-
   H2O + Decanoyl-ACP => H+ + Decanoate + ACP  (cytosol)

12. Hexadecanoyl-[acyl-carrier protein]:malonyl-CoA (rxn05328), EC 1.3.1.9, 2.3.1.86
   NADH + H+ + (2E)-Hexadecenoyl-[acp] => NAD + hexadecanoyl-acp  (cytosol)

13. (3R)-3-Hydroxypalmitoyl-[acyl-carrier-protein]:NADP+ oxidoreductase (rxn05336), EC 1.1.1.100, 2.3.1.85, 2.3.1.86
   NADPH + H+ + 3-oxohexadecanoyl-acp => NADP + R-3-hydroxypalmitoyl-acyl-carrierprotein-  (cytosol)

14. (3R)-3-Hydroxyhexanoyl-[acyl-carrier-protein]:NADP+ oxidoreductase (rxn05337), EC 1.1.1.100, 2.3.1.85, 2.3.1.86
   NADPH + H+ + 3-Oxohexanoyl-[acp] => NADP + D-3-Hydroxyhexanoyl-[acp]  (cytosol)

15. (3R)-3-Hydroxydecanoyl-[acyl-carrier-protein]:NADP+ oxidoreductase (rxn05338), EC 1.1.1.100, 2.3.1.85, 2.3.1.86
   NADPH + H+ + 3-oxodecanoyl-acp => NADP + (R)-3-Hydroxydecanoyl-[acyl-carrier protein]  (cytosol)

16. (3R)-3-Hydroxybutanoyl-[acyl-carrier protein]:NADP+ oxidoreductase (rxn05339), EC 1.1.1.100, 2.3.1.85, 2.3.1.86
   NADP + (R)-3-Hydroxybutanoyl-[acyl-carrier protein] <=> NADPH + H+ + Acetoacetyl-ACP  (cytosol)

17. (3R)-3-Hydroxydodecanoyl-[acyl-carrier-protein]:NADP+ oxidoreductase (rxn05340), EC 1.1.1.100, 2.3.1.85, 2.3.1.86
   NADPH + H+ + 3-oxododecanoyl-acp => NADP + D-3-Hydroxydodecanoyl-[acp]  (cytosol)

18. (3R)-3-Hydroxyoctanoyl-[acyl-carrier-protein]:NADP+ oxidoreductase (rxn05341), EC 1.1.1.100, 2.3.1.85, 2.3.1.86
   NADPH + H+ + 3-oxooctanoyl-acp => NADP + (R)-3-Hydroxyoctanoyl-[acyl-carrier protein]  (cytosol)

19. (3R)-3-Hydroxytetradecanoyl-[acyl-carrier-protein]:NADP+ (rxn05342), EC 1.1.1.100, 2.3.1.85, 2.3.1.86
   NADPH + H+ + 3-oxotetradecanoyl-acp => NADP + HMA  (cytosol)

20. Tetradecanoyl-[acyl-carrier protein]:malonyl-CoA (rxn05351), EC 1.3.1.10, 2.3.1.85
   NADPH + H+ + (2E)-Tetradecenoyl-[acp] => NADP + Myristoyl-ACP  (cytosol)

21. Octanoyl-[acyl-carrier protein]:malonyl-CoA (rxn05352), EC 1.3.1.10, 2.3.1.85
   NADPH + H+ + (2E)-Octenoyl-[acp] => NADP + Octanoyl-ACP  (cytosol)

22. Butyryl-[acyl-carrier protein]:malonyl-CoA (rxn05353), EC 1.3.1.10
   NADPH + H+ + But-2-enoyl-[acyl-carrier protein] => NADP + Butyryl-ACP  (cytosol)

23. Hexadecanoyl-[acyl-carrier protein:malonyl-CoA (rxn05354), EC 1.3.1.10, 2.3.1.85
   NADPH + H+ + (2E)-Hexadecenoyl-[acp] => NADP + hexadecanoyl-acp  (cytosol)

24. Dodecanoyl-[acyl-carrier protein]: malonyl-CoA (rxn05355), EC 1.3.1.10, 2.3.1.85
   NADPH + H+ + (2E)-Dodecenoyl-[acp] => NADP + Dodecanoyl-ACP  (cytosol)

25. Decanoyl-[acyl-carrier protein]:malonyl-CoA (rxn05356), EC 1.3.1.10, 2.3.1.85
   NADPH + H+ + (2E)-Decenoyl-[acp] => NADP + Decanoyl-ACP  (cytosol)

26. Hexanoyl-[acyl-carrier protein]:oxoacyl- and enoyl-reducing and (rxn05357), EC 1.3.1.10, 2.3.1.85
   NADPH + H+ + (2E)-Hexenoyl-[acp] => NADP + Hexanoyl-ACP  (cytosol)

27. 3oxoacyl-acp reductase (c18:0) (rxn07577), EC 1.1.1.100
   NADPH + H+ + 3-Oxostearoyl-[acp] => NADP + 3-Hydroxystearoyl-[acp]  (cytosol)

28. rxn07579, EC 1.3.1.-
   NADH + H+ + (2E)-Octadecenoyl-[acp] => NAD + Stearoyl-[acyl-carrier protein]  (cytosol)